Path2Models BMID000000141234: Biotin metabolism
Organism: Thermoanaerobacter tengcongensis (strain DSM 15242 / JCM 11007 / NBRC 100824 / MB4)
9 reactions and 9 genes.
The model assigns no subsystems; reactions are grouped by the KEGG pathway of their KEGG reaction, so a group may be only a fragment of its pathway. Arrows are two-way because the pipeline did not curate directions.

1. Biotinyl-5'-AMP:apo-[carboxylase] ligase (AMP-forming) (MNXR48741_i), EC 6.3.4.10, 6.3.4.11, 6.3.4.15, 6.3.4.9
   H(+) + AMP + Holo-[carboxylase] <=> biotinyl-5'-AMP + Apo-[carboxylase]  (intracellular)
   Genes: TTE1965
   KEGG R05145

2. biotin:CoA ligase (AMP-forming) (MNXR934_i), EC 6.2.1.11, 6.3.4.10, 6.3.4.11, 6.3.4.15, 6.3.4.9
   H(+) + ATP + biotin <=> diphosphate(3-) + biotinyl-5'-AMP  (intracellular)
   Genes: TTE1965
   KEGG R01074

3. dethiobiotin:sulfur sulfurtransferase (MNXR59220_i), EC 2.8.1.6
   2 H(+) + dethiobiotin(1-) + 2 S-adenosyl-L-methionine + 2 e(-) + a sulfur acceptor <=> biotin + 2 5'-deoxyadenosine + 2 L-methionine zwitterion  (intracellular)
   Genes: TTE1073 or TTE1885
   KEGG R01078

4. 3-hydroxyglutaryl-[acp]-methyl-ester:NADP+ oxidoreductase (MNXR61368_i), EC 1.1.1.100
   H(+) + NADPH + 3-Ketoglutaryl-[acp] methyl ester <=> NADP(+) + 3-Hydroxyglutaryl-[acp] methyl ester  (intracellular)
   Genes: TTE0051 or TTE1472 or TTE2234 or TTE2709
   KEGG R10116

5. 3-hydroxyglutaryl-[acp]-methyl-ester hydro-lyase (MNXR61369_i), EC 4.2.1.59
   H2O + Enoylglutaryl-[acp] methyl ester <=> 3-Hydroxyglutaryl-[acp] methyl ester  (intracellular)
   Genes: TTE0175
   KEGG R10117

6. 3-hydroxypimeloyl-[acp]-methyl-ester:NADP+ oxidoreductase (MNXR61372_i), EC 1.1.1.100
   H(+) + NADPH + 3-Ketopimeloyl-[acp] methyl ester <=> NADP(+) + 3-Hydroxypimeloyl-[acp] methyl ester  (intracellular)
   Genes: TTE0051 or TTE1472 or TTE2234 or TTE2709
   KEGG R10120

7. 3-hydroxypimeloyl-[acp]-methyl-ester hydro-lyase (MNXR61373_i), EC 4.2.1.59
   H2O + Enoylpimeloyl-[acp] methyl ester <=> 3-Hydroxypimeloyl-[acp] methyl ester  (intracellular)
   Genes: TTE0175
   KEGG R10121

8. glutaryl-[acp]-methyl-ester:malonyl-[acyl-carrier protein] C-acyltransferase (decarboxylating) (MNXR61371_i), EC 2.3.1.179, 2.3.1.41
   CO(2) + holo-[acyl-carrier protein] + 3-Ketopimeloyl-[acp] methyl ester <=> carboxyacetyl-[acyl-carrier protein] + Glutaryl-[acp] methyl ester  (intracellular)
   Genes: TTE1470
   KEGG R10119

9. malonyl-[acyl-carrier protein]-methyl-ester:malonyl-[acyl-carrier protein] C-acyltransferase (MNXR61367_i), EC 2.3.1.179, 2.3.1.41
   CO(2) + holo-[acyl-carrier protein] + 3-Ketoglutaryl-[acp] methyl ester <=> carboxyacetyl-[acyl-carrier protein] + Malonyl-[acp] methyl ester  (intracellular)
   Genes: TTE1470
   KEGG R10115